EMBL GEMs Eikenella corrodens ATCC 23834: Alternate Carbon Metabolism
Organism: Eikenella corrodens ATCC 23834
19 reactions and 17 genes.
The model file names no subsystems; reactions are grouped by the subsystem or pathway that their identifiers have in BiGG, VMH, KEGG or MetaCyc, so a group may be only a fragment of its pathway.

1. Arabinose-5-phosphate isomerase (A5PISO), EC 5.3.1.13
   D-Ribulose 5-phosphate <=> D-Arabinose 5-phosphate  (cytosol)
   Genes: CKV94_RS00090 [WP_003822881_1]

2. N-acetylmuramate 6-phosphate hydrolase (ACM6PH), EC 4.2.1.126
   N-acetylmuramate 6-phosphate + H2O => N-Acetyl-D-glucosamine 6-phosphate + D-Lactate  (cytosol)

3. L-fucose isomerase (ARABDI), EC 5.3.1.3
   D Arabinose <=> D-Ribulose  (cytosol)
   Genes: WP_003824079.1

4. 3,5-cyclic-nucleotide phosphodiesterase (CDGUNPD)
   H2O + Cyclic diguanosine monophosphate => H+ + 5-Phosphoguanylyl(3->5)guanosine  (cytosol)
   Genes: CKV94_RS05330 [WP_003824591_1]

5. Fructose-1-phosphate kinase (FRUK), EC 2.7.1.56
   ATP + D-Fructose 1-phosphate => ADP + D-Fructose 1,6-bisphosphate + H+  (cytosol)

6. Glycerol-3-phosphate dehydrogenase (NADP) (G3PD2), EC 1.1.1.94
   Glycerol 3-phosphate + NADP+ <=> Dihydroxyacetone phosphate + H+ + NADPH  (cytosol)
   Genes: CKV94_RS02915 [WP_003824923_1]

7. Glycerol dehydrogenase (GLYCDx), EC 1.1.1.6
   Glycerol + NAD+ => Dihydroxyacetone + H+ + NADH  (cytosol)
   Genes: CKV94_RS09450 [WP_035579694_1]

8. Hexokinase (D-fructose:ATP) (HEX7), EC 2.7.1.4
   ATP + D-Fructose => ADP + D-Fructose 6-phosphate + H+  (cytosol)
   Genes: CKV94_RS00865 [WP_035580134_1]

9. Hydroxypyruvate reductase (NADH) (HPYRRx), EC 1.1.1.81
   H+ + Hydroxypyruvate + NADH => (R)-Glycerate + NAD+  (cytosol)
   Genes: CKV94_RS03190 [WP_003824841_1]

10. 2-Oxobutanoate formate lyase (OBTFL), EC 2.3.1.54
   2-Oxobutanoate + CoA => Formate + Propanoyl-CoA  (cytosol)
   Genes: pflB [WP_003821935_1] or grcA [WP_003824230_1] or (pflA [WP_003821933_1] and pflB [WP_003821935_1]) or (pflA [WP_003821933_1] and pflB [WP_003821935_1] and grcA [WP_003824230_1])

11. Pyruvate synthase (POR3b)
   2-Oxobutanoate + CoA + Ferredoxin (oxidized form 4:2) <=> CO2 + H+ + Propanoyl-CoA + Ferredoxin (reduced form 4:2)  (cytosol)

12. 3-methyl-2-oxobutanoate dehydrogenase (ferredoxin) (VOR2b)
   3-Methyl-2-oxobutanoate + CoA + Ferredoxin (oxidized form 4:2) <=> CO2 + H+ + Isobutyryl-CoA + Ferredoxin (reduced form 4:2)  (cytosol)

13. Phosphate acetyltransferase (PTA2), EC 2.3.1.8
   Phosphate + Propanoyl-CoA => CoA + Propanoyl phosphate  (cytosol)
   Genes: pta [WP_003824118_1]

14. Propionate kinase (PPAKr), EC 2.7.2.15
   ADP + Propanoyl phosphate <=> ATP + Propionate (n-C3:0)  (cytosol)

15. Acetate-CoA ligase (ADP-forming) (ACCOAL), EC 6.2.1.13
   ATP + CoA + Propionate (n-C3:0) => ADP + Phosphate + Propanoyl-CoA  (cytosol)

16. Phosphoglycolate phosphatase (PGLYCP), EC 3.1.3.18
   2-Phosphoglycolate + H2O => Glycolate + Phosphate  (cytosol)
   Genes: CKV94_RS08135 [WP_003822195_1] or CKV94_RS07240 [WP_003824142_1]

17. Phosphoglucomutase (PGMT), EC 5.4.2.5
   D-Glucose 1-phosphate <=> D-Glucose 6-phosphate  (cytosol)
   Genes: CKV94_RS07590 [WP_003824236_1]

18. Phosphomannomutase (PMANM), EC 5.4.2.8
   D-Mannose 1-phosphate <=> D-Mannose 6-phosphate  (cytosol)
   Genes: CKV94_RS00400 [WP_003822974_1]

19. UDPglucose 4-epimerase (UDPG4E), EC 5.1.3.2
   UDPglucose <=> UDPgalactose  (cytosol)
   Genes: pseB [WP_003822522_1] or galE [WP_003824115_1]